Cardiolipin Biosynthesis CL(a-15:0/a-21:0/22:0/24:0) (PW437323)

Organism: Mus musculus
Category: Metabolic
Propagated by homology from PW375557

Description:
Cardiolipin (CL) is an important component of the inner mitochondrial membrane where it constitutes about 20% of the total lipid composition. It is essential for the optimal function of numerous enzymes that are involved in mitochondrial energy metabolism (Wikipedia). Cardiolipin biosynthesis occurs mainly in the mitochondria, but there also exists an alternative synthesis route for CDP-diacylglycerol that takes place in the endoplasmic reticulum. This second route may supplement this pathway. All membrane-localized enzymes are coloured dark green in the image. First, dihydroxyacetone phosphate (or glycerone phosphate) from glycolysis is used by the cytosolic enzyme glycerol-3-phosphate dehydrogenase [NAD(+)] to synthesize sn-glycerol 3-phosphate. Second, the mitochondrial outer membrane enzyme glycerol-3-phosphate acyltransferase esterifies an acyl-group to the sn-1 position of sn-glycerol 3-phosphate to form 1-acyl-sn-glycerol 3-phosphate (lysophosphatidic acid or LPA). Third, the enzyme 1-acyl-sn-glycerol-3-phosphate acyltransferase converts LPA into phosphatidic acid (PA or 1,2-diacyl-sn-glycerol 3-phosphate) by esterifying an acyl-group to the sn-2 position of the glycerol backbone. PA is then transferred to the inner mitochondrial membrane to continue cardiolipin synthesis. Fourth, magnesium-dependent phosphatidate cytidylyltransferase catalyzes the conversion of PA into CDP-diacylglycerol. Fifth, CDP-diacylglycerol--glycerol-3-phosphate 3-phosphatidyltransferase synthesizes phosphatidylglycerophosphate (PGP). Sixth, phosphatidylglycerophosphatase and protein-tyrosine phosphatase dephosphorylates PGP to form phosphatidylglycerol (PG). Last, cardiolipin synthase catalyzes the synthesis of cardiolipin by transferring a phosphatidyl group from a second CDP-diacylglycerol to PG. It requires a divalent metal cation cofactor.

Reactions among these elements:
1. Dihydroxyacetone phosphate + NADH => Glycerol 3-phosphate + NAD; enzyme: Glycerol-3-phosphate dehydrogenase [NAD(+)], cytoplasmic (Gpd1)

Proteins:
Glycerol-3-phosphate dehydrogenase [NAD(+)], cytoplasmic (Gpd1, P13707); Glycerol-3-phosphate dehydrogenase [NAD(+)], cytoplasmic (Gpd1, Q5DTS5); 1-Acyl-sn-glycerol-3-phosphate acyltransferase epsilon (Agpat5, Q9D1E8); 1-acyl-sn-glycerol-3-phosphate acyltransferase epsilon (Agpat5, Q8CGN6); Phosphatidate cytidylyltransferase 2 (Cds2, Q99L43); Phosphatidate cytidylyltransferase 2 (Cds2, Q6NSU1); CDP-diacylglycerol--glycerol-3-phosphate 3-phosphatidyltransferase, mitochondrial (Pgs1, Q8BHF7); CDP-diacylglycerol--glycerol-3-phosphate 3-phosphatidyltransferase, mitochondrial (Pgs1, Q8R4R7); Phosphatidylglycerophosphatase and protein-tyrosine phosphatase 1 (Ptpmt1, Q66GT5); Phosphatidylglycerophosphatase and protein-tyrosine phosphatase 1 (Ptpmt1, Q9D622); Glycerol-3-phosphate acyltransferase; Cardiolipin synthase

Genes in the diagram:
Gpam, Crls1

Metabolites:
Anteisoheneicosanoyl-CoA; Anteisopentadecanoyl-CoA; CDP-DG(22:0/24:0); CDP-DG(a-15:0/a-21:0); Coenzyme A; Cytidine monophosphate; Cytidine triphosphate; Dihydroxyacetone phosphate; Glycerol 3-phosphate; Hydrogen Ion; NAD; NADH; PG(16:0/16:0); Phosphate; Pyrophosphate; Water